# Fatty acid metabolism - Pseudomonas stagnisoli
KEGG pathway pstp01212
Organism: Pseudomonas stagnisoli (Prokaryotes > Bacteria > other Gammaproteobacteria > Pseudomonas)
The steps and any description are KEGG's general ones. This genome's genes are matched to them by orthology.
Only part of this genome's gene assignments is listed here.
Class: Pathway map

beta-Oxidation (module M00087, complete in this genome)
1. Palmitoyl-CoA => trans-Hexadec-2-enoyl-CoA. Palmitoyl-CoA + FAD <=> trans-Hexadec-2-enoyl-CoA + FADH2 (R01279, EC 1.3.8.7). Catalysed by acyl-CoA dehydrogenase: ACOAPY_12000.
2. trans-Hexadec-2-enoyl-CoA <=> (S)-3-Hydroxyhexadecanoyl-CoA. (S)-3-Hydroxyhexadecanoyl-CoA <=> trans-Hexadec-2-enoyl-CoA + H2O (R04738, EC 4.2.1.17). Catalysed by 3-hydroxyacyl-CoA dehydrogenase / enoyl-CoA hydratase / 3-hydroxybutyryl-CoA epimerase / enoyl-CoA isomerase: fadB (ACOAPY_13745).
3. (S)-3-Hydroxyhexadecanoyl-CoA <=> 3-Oxopalmitoyl-CoA. (S)-3-Hydroxyhexadecanoyl-CoA + NAD+ <=> 3-Oxopalmitoyl-CoA + NADH + H+ (R04737, EC 1.1.1.35). Catalysed by 3-hydroxyacyl-CoA dehydrogenase / enoyl-CoA hydratase / 3-hydroxybutyryl-CoA epimerase / enoyl-CoA isomerase: fadB.
4. 3-Oxopalmitoyl-CoA <=> Tetradecanoyl-CoA + Acetyl-CoA. Tetradecanoyl-CoA + Acetyl-CoA <=> CoA + 3-Oxopalmitoyl-CoA (R03991, EC 2.3.1.16). Catalysed by acetyl-CoA acyltransferase: fadA (ACOAPY_13740).
5. Tetradecanoyl-CoA => trans-Tetradec-2-enoyl-CoA. Tetradecanoyl-CoA + FAD <=> trans-Tetradec-2-enoyl-CoA + FADH2 (R03990, EC 1.3.8.7). Catalysed by acyl-CoA dehydrogenase: ACOAPY_12000.
6. trans-Tetradec-2-enoyl-CoA <=> (S)-3-Hydroxytetradecanoyl-CoA. (S)-3-Hydroxytetradecanoyl-CoA <=> trans-Tetradec-2-enoyl-CoA + H2O (R04740, EC 4.2.1.17). Catalysed by 3-hydroxyacyl-CoA dehydrogenase / enoyl-CoA hydratase / 3-hydroxybutyryl-CoA epimerase / enoyl-CoA isomerase: fadB.
7. (S)-3-Hydroxytetradecanoyl-CoA <=> 3-Oxotetradecanoyl-CoA. (S)-3-Hydroxytetradecanoyl-CoA + NAD+ <=> 3-Oxotetradecanoyl-CoA + NADH (R04739, EC 1.1.1.35). Catalysed by 3-hydroxyacyl-CoA dehydrogenase / enoyl-CoA hydratase / 3-hydroxybutyryl-CoA epimerase / enoyl-CoA isomerase: fadB.
8. 3-Oxotetradecanoyl-CoA <=> Lauroyl-CoA + Acetyl-CoA. Lauroyl-CoA + Acetyl-CoA <=> CoA + 3-Oxotetradecanoyl-CoA (R03858, EC 2.3.1.16). Catalysed by acetyl-CoA acyltransferase: fadA.
9. Lauroyl-CoA => 2-trans-Dodecenoyl-CoA. Lauroyl-CoA + FAD <=> 2-trans-Dodecenoyl-CoA + FADH2 (R03857, EC 1.3.8.7). Catalysed by acyl-CoA dehydrogenase: ACOAPY_12000.
10. 2-trans-Dodecenoyl-CoA <=> (S)-3-Hydroxydodecanoyl-CoA. (S)-3-Hydroxydodecanoyl-CoA <=> 2-trans-Dodecenoyl-CoA + H2O (R04170, EC 4.2.1.17). Catalysed by 3-hydroxyacyl-CoA dehydrogenase / enoyl-CoA hydratase / 3-hydroxybutyryl-CoA epimerase / enoyl-CoA isomerase: fadB.
11. (S)-3-Hydroxydodecanoyl-CoA <=> 3-Oxododecanoyl-CoA. (S)-3-Hydroxydodecanoyl-CoA + NAD+ <=> 3-Oxododecanoyl-CoA + NADH + H+ (R04741, EC 1.1.1.35). Catalysed by 3-hydroxyacyl-CoA dehydrogenase / enoyl-CoA hydratase / 3-hydroxybutyryl-CoA epimerase / enoyl-CoA isomerase: fadB.
12. 3-Oxododecanoyl-CoA <=> Decanoyl-CoA + Acetyl-CoA. Decanoyl-CoA + Acetyl-CoA <=> CoA + 3-Oxododecanoyl-CoA (R04742, EC 2.3.1.16). Catalysed by acetyl-CoA acyltransferase: fadA.
13. Decanoyl-CoA => trans-Dec-2-enoyl-CoA. Decanoyl-CoA + FAD <=> trans-Dec-2-enoyl-CoA + FADH2 (R04754, EC 1.3.8.7). Catalysed by acyl-CoA dehydrogenase: ACOAPY_12000.
14. trans-Dec-2-enoyl-CoA <=> (S)-Hydroxydecanoyl-CoA. (S)-Hydroxydecanoyl-CoA <=> trans-Dec-2-enoyl-CoA + H2O (R04744, EC 4.2.1.17). Catalysed by 3-hydroxyacyl-CoA dehydrogenase / enoyl-CoA hydratase / 3-hydroxybutyryl-CoA epimerase / enoyl-CoA isomerase: fadB.
15. (S)-Hydroxydecanoyl-CoA <=> 3-Oxodecanoyl-CoA. Reaction R04743.
16. 3-Oxodecanoyl-CoA <=> Octanoyl-CoA + Acetyl-CoA. Octanoyl-CoA + Acetyl-CoA <=> CoA + 3-Oxodecanoyl-CoA (R03778, EC 2.3.1.16). Catalysed by acetyl-CoA acyltransferase: fadA.
17. Octanoyl-CoA => trans-Oct-2-enoyl-CoA. Octanoyl-CoA + FAD <=> trans-Oct-2-enoyl-CoA + FADH2 (R03777, EC 1.3.8.7). Catalysed by acyl-CoA dehydrogenase: ACOAPY_12000.
18. trans-Oct-2-enoyl-CoA <=> (S)-3-Hydroxyoctanoyl-CoA. (S)-3-Hydroxyoctanoyl-CoA <=> trans-Oct-2-enoyl-CoA + H2O (R04746, EC 4.2.1.17). Catalysed by 3-hydroxyacyl-CoA dehydrogenase / enoyl-CoA hydratase / 3-hydroxybutyryl-CoA epimerase / enoyl-CoA isomerase: fadB.
19. (S)-3-Hydroxyoctanoyl-CoA <=> 3-Oxooctanoyl-CoA. (S)-3-Hydroxyoctanoyl-CoA + NAD+ <=> 3-Oxooctanoyl-CoA + NADH + H+ (R04745, EC 1.1.1.35). Catalysed by 3-hydroxyacyl-CoA dehydrogenase / enoyl-CoA hydratase / 3-hydroxybutyryl-CoA epimerase / enoyl-CoA isomerase: fadB.
20. 3-Oxooctanoyl-CoA <=> Hexanoyl-CoA + Acetyl-CoA. Hexanoyl-CoA + Acetyl-CoA <=> CoA + 3-Oxooctanoyl-CoA (R04747, EC 2.3.1.16). Catalysed by acetyl-CoA acyltransferase: fadA.
21. Hexanoyl-CoA => trans-Hex-2-enoyl-CoA. Hexanoyl-CoA + FAD <=> trans-Hex-2-enoyl-CoA + FADH2 (R04751, EC 1.3.8.7). Catalysed by acyl-CoA dehydrogenase: ACOAPY_12000.
22. trans-Hex-2-enoyl-CoA <=> (S)-Hydroxyhexanoyl-CoA. (S)-Hydroxyhexanoyl-CoA <=> trans-Hex-2-enoyl-CoA + H2O (R04749, EC 4.2.1.17). Catalysed by 3-hydroxyacyl-CoA dehydrogenase / enoyl-CoA hydratase / 3-hydroxybutyryl-CoA epimerase / enoyl-CoA isomerase: fadB.
23. (S)-Hydroxyhexanoyl-CoA <=> 3-Oxohexanoyl-CoA. (S)-Hydroxyhexanoyl-CoA + NAD+ <=> 3-Oxohexanoyl-CoA + NADH + H+ (R04748, EC 1.1.1.35). Catalysed by 3-hydroxyacyl-CoA dehydrogenase / enoyl-CoA hydratase / 3-hydroxybutyryl-CoA epimerase / enoyl-CoA isomerase: fadB.
24. 3-Oxohexanoyl-CoA <=> Butanoyl-CoA + Acetyl-CoA. Acetyl-CoA + Butanoyl-CoA <=> CoA + 3-Oxohexanoyl-CoA (R01177, EC 2.3.1.16). Catalysed by acetyl-CoA acyltransferase: fadA.
25. Butanoyl-CoA <=> Crotonoyl-CoA. Butanoyl-CoA + FAD <=> FADH2 + Crotonoyl-CoA (R01175, EC 1.3.8.7). Catalysed by acyl-CoA dehydrogenase: ACOAPY_12000.
26. Crotonoyl-CoA <=> (S)-3-Hydroxybutanoyl-CoA. (S)-3-Hydroxybutanoyl-CoA <=> Crotonoyl-CoA + H2O (R03026, EC 4.2.1.17). Catalysed by 3-hydroxyacyl-CoA dehydrogenase / enoyl-CoA hydratase / 3-hydroxybutyryl-CoA epimerase / enoyl-CoA isomerase: fadB.
27. (S)-3-Hydroxybutanoyl-CoA <=> Acetoacetyl-CoA. (S)-3-Hydroxybutanoyl-CoA + NAD+ <=> Acetoacetyl-CoA + NADH + H+ (R01975, EC 1.1.1.35). Catalysed by 3-hydroxyacyl-CoA dehydrogenase / enoyl-CoA hydratase / 3-hydroxybutyryl-CoA epimerase / enoyl-CoA isomerase: fadB.
28. Acetoacetyl-CoA <=> Acetyl-CoA. 2 Acetyl-CoA <=> CoA + Acetoacetyl-CoA (R00238, EC 2.3.1.16). Catalysed by acetyl-CoA acyltransferase: fadA.

Further reactions
* Acetyl-[acyl-carrier protein] + Malonyl-[acyl-carrier protein] => Acetoacetyl-[acp]. Acetyl-[acyl-carrier protein] + Malonyl-[acyl-carrier protein] <=> Acetoacetyl-[acp] + CO2 + Acyl-carrier protein (R04355, EC 2.3.1.41). Catalysed by 3-oxoacyl-[acyl-carrier-protein] synthase I: fabB (ACOAPY_05990), fabB (ACOAPY_12440).
* (3R)-3-Hydroxybutanoyl-[acyl-carrier protein] => But-2-enoyl-[acyl-carrier protein]. (3R)-3-Hydroxybutanoyl-[acyl-carrier protein] <=> But-2-enoyl-[acyl-carrier protein] + H2O (R04428, EC 4.2.1.59). Catalysed by 3-hydroxyacyl-[acyl-carrier protein] dehydratase / trans-2-decenoyl-[acyl-carrier protein] isomerase: fabA (ACOAPY_12435).
* But-2-enoyl-[acyl-carrier protein] => Butyryl-[acp]. Butyryl-[acp] + NAD+ <=> But-2-enoyl-[acyl-carrier protein] + NADH + H+ (R04429, EC 1.3.1.9). Catalysed by enoyl-[acyl-carrier protein] reductase I: fabI (ACOAPY_09560).
* But-2-enoyl-[acyl-carrier protein] => Butyryl-[acp]. Butyryl-[acp] + NADP+ <=> But-2-enoyl-[acyl-carrier protein] + NADPH + H+ (R04430, EC 1.3.1.10). Catalysed by enoyl-[acyl-carrier protein] reductase I: fabI.
* Butyryl-[acp] + Malonyl-[acyl-carrier protein] => 3-Oxohexanoyl-[acp]. Butyryl-[acp] + Malonyl-[acyl-carrier protein] <=> 3-Oxohexanoyl-[acp] + CO2 + Acyl-carrier protein (R04952, EC 2.3.1.41). Catalysed by 3-oxoacyl-[acyl-carrier-protein] synthase I: fabB.
* (3R)-3-Hydroxyhexanoyl-[acyl-carrier protein] => trans-Hex-2-enoyl-[acp]. (3R)-3-Hydroxyhexanoyl-[acyl-carrier protein] <=> trans-Hex-2-enoyl-[acp] + H2O (R04954, EC 4.2.1.59). Catalysed by 3-hydroxyacyl-[acyl-carrier protein] dehydratase / trans-2-decenoyl-[acyl-carrier protein] isomerase: fabA.
* trans-Hex-2-enoyl-[acp] => Hexanoyl-[acp]. Hexanoyl-[acp] + NAD+ <=> trans-Hex-2-enoyl-[acp] + NADH + H+ (R04955, EC 1.3.1.9). Catalysed by enoyl-[acyl-carrier protein] reductase I: fabI.
* trans-Hex-2-enoyl-[acp] => Hexanoyl-[acp]. Hexanoyl-[acp] + NADP+ <=> trans-Hex-2-enoyl-[acp] + NADPH + H+ (R04956, EC 1.3.1.10). Catalysed by enoyl-[acyl-carrier protein] reductase I: fabI.
* Hexanoyl-[acp] + Malonyl-[acyl-carrier protein] => 3-Oxooctanoyl-[acp]. Hexanoyl-[acp] + Malonyl-[acyl-carrier protein] <=> 3-Oxooctanoyl-[acp] + CO2 + Acyl-carrier protein (R04957, EC 2.3.1.41). Catalysed by 3-oxoacyl-[acyl-carrier-protein] synthase I: fabB.
* (3R)-3-Hydroxyoctanoyl-[acyl-carrier protein] => trans-Oct-2-enoyl-[acp]. (3R)-3-Hydroxyoctanoyl-[acyl-carrier protein] <=> trans-Oct-2-enoyl-[acp] + H2O (R04537, EC 4.2.1.59). Catalysed by 3-hydroxyacyl-[acyl-carrier protein] dehydratase / trans-2-decenoyl-[acyl-carrier protein] isomerase: fabA.
* trans-Oct-2-enoyl-[acp] => Octanoyl-[acp]. Octanoyl-[acp] + NAD+ <=> trans-Oct-2-enoyl-[acp] + NADH + H+ (R04958, EC 1.3.1.9). Catalysed by enoyl-[acyl-carrier protein] reductase I: fabI.
* trans-Oct-2-enoyl-[acp] => Octanoyl-[acp]. Octanoyl-[acp] + NADP+ <=> trans-Oct-2-enoyl-[acp] + NADPH + H+ (R04959, EC 1.3.1.10). Catalysed by enoyl-[acyl-carrier protein] reductase I: fabI.
* Octanoyl-[acp] + Malonyl-[acyl-carrier protein] => 3-Oxodecanoyl-[acp]. Octanoyl-[acp] + Malonyl-[acyl-carrier protein] <=> 3-Oxodecanoyl-[acp] + CO2 + Acyl-carrier protein (R04960, EC 2.3.1.41). Catalysed by 3-oxoacyl-[acyl-carrier-protein] synthase I: fabB.
* (3R)-3-Hydroxydecanoyl-[acyl-carrier protein] => trans-Dec-2-enoyl-[acp]. (3R)-3-Hydroxydecanoyl-[acyl-carrier protein] <=> trans-Dec-2-enoyl-[acp] + H2O (R04535, EC 4.2.1.59). Catalysed by 3-hydroxyacyl-[acyl-carrier protein] dehydratase / trans-2-decenoyl-[acyl-carrier protein] isomerase: fabA.
* trans-Dec-2-enoyl-[acp] => Decanoyl-[acp]. Decanoyl-[acp] + NAD+ <=> trans-Dec-2-enoyl-[acp] + NADH + H+ (R04961, EC 1.3.1.9). Catalysed by enoyl-[acyl-carrier protein] reductase I: fabI.
* trans-Dec-2-enoyl-[acp] => Decanoyl-[acp]. Decanoyl-[acp] + NADP+ <=> trans-Dec-2-enoyl-[acp] + NADPH + H+ (R04962, EC 1.3.1.10). Catalysed by enoyl-[acyl-carrier protein] reductase I: fabI.
* Decanoyl-[acp] + Malonyl-[acyl-carrier protein] => 3-Oxododecanoyl-[acp]. Decanoyl-[acp] + Malonyl-[acyl-carrier protein] <=> 3-Oxododecanoyl-[acp] + CO2 + Acyl-carrier protein (R04963, EC 2.3.1.41). Catalysed by 3-oxoacyl-[acyl-carrier-protein] synthase I: fabB.
* (3R)-3-Hydroxydodecanoyl-[acyl-carrier protein] => trans-Dodec-2-enoyl-[acp]. (3R)-3-Hydroxydodecanoyl-[acyl-carrier protein] <=> trans-Dodec-2-enoyl-[acp] + H2O (R04965, EC 4.2.1.59). Catalysed by 3-hydroxyacyl-[acyl-carrier protein] dehydratase / trans-2-decenoyl-[acyl-carrier protein] isomerase: fabA.
* trans-Dodec-2-enoyl-[acp] => Dodecanoyl-[acyl-carrier protein]. Dodecanoyl-[acyl-carrier protein] + NAD+ <=> trans-Dodec-2-enoyl-[acp] + NADH + H+ (R04724, EC 1.3.1.9). Catalysed by enoyl-[acyl-carrier protein] reductase I: fabI.
* trans-Dodec-2-enoyl-[acp] => Dodecanoyl-[acyl-carrier protein]. Dodecanoyl-[acyl-carrier protein] + NADP+ <=> trans-Dodec-2-enoyl-[acp] + NADPH + H+ (R04725, EC 1.3.1.10). Catalysed by enoyl-[acyl-carrier protein] reductase I: fabI.
* Dodecanoyl-[acyl-carrier protein] + Malonyl-[acyl-carrier protein] => 3-Oxotetradecanoyl-[acp]. Dodecanoyl-[acyl-carrier protein] + Malonyl-[acyl-carrier protein] <=> 3-Oxotetradecanoyl-[acp] + CO2 + Acyl-carrier protein (R04726, EC 2.3.1.41). Catalysed by 3-oxoacyl-[acyl-carrier-protein] synthase I: fabB.
* (3R)-3-Hydroxytetradecanoyl-[acyl-carrier protein] => trans-Tetradec-2-enoyl-[acp]. (3R)-3-Hydroxytetradecanoyl-[acyl-carrier protein] <=> trans-Tetradec-2-enoyl-[acp] + H2O (R04568, EC 4.2.1.59). Catalysed by 3-hydroxyacyl-[acyl-carrier protein] dehydratase / trans-2-decenoyl-[acyl-carrier protein] isomerase: fabA.
* trans-Tetradec-2-enoyl-[acp] => Tetradecanoyl-[acp]. Tetradecanoyl-[acp] + NAD+ <=> trans-Tetradec-2-enoyl-[acp] + NADH + H+ (R04966, EC 1.3.1.9). Catalysed by enoyl-[acyl-carrier protein] reductase I: fabI.
* trans-Tetradec-2-enoyl-[acp] => Tetradecanoyl-[acp]. Tetradecanoyl-[acp] + NADP+ <=> trans-Tetradec-2-enoyl-[acp] + NADPH + H+ (R04967, EC 1.3.1.10). Catalysed by enoyl-[acyl-carrier protein] reductase I: fabI.
* Tetradecanoyl-[acp] + Malonyl-[acyl-carrier protein] => 3-Oxohexadecanoyl-[acp]. Tetradecanoyl-[acp] + Malonyl-[acyl-carrier protein] <=> 3-Oxohexadecanoyl-[acp] + CO2 + Acyl-carrier protein (R04968, EC 2.3.1.41). Catalysed by 3-oxoacyl-[acyl-carrier-protein] synthase I: fabB.
* (3R)-3-Hydroxypalmitoyl-[acyl-carrier protein] => trans-Hexadec-2-enoyl-[acp]. (3R)-3-Hydroxypalmitoyl-[acyl-carrier protein] <=> trans-Hexadec-2-enoyl-[acp] + H2O (R04544, EC 4.2.1.59). Catalysed by 3-hydroxyacyl-[acyl-carrier protein] dehydratase / trans-2-decenoyl-[acyl-carrier protein] isomerase: fabA.
* trans-Hexadec-2-enoyl-[acp] => Hexadecanoyl-[acp]. Hexadecanoyl-[acp] + NAD+ <=> trans-Hexadec-2-enoyl-[acp] + NADH + H+ (R04969, EC 1.3.1.9). Catalysed by enoyl-[acyl-carrier protein] reductase I: fabI.
* trans-Hexadec-2-enoyl-[acp] => Hexadecanoyl-[acp]. Hexadecanoyl-[acp] + NADP+ <=> trans-Hexadec-2-enoyl-[acp] + NADPH + H+ (R04970, EC 1.3.1.10). Catalysed by enoyl-[acyl-carrier protein] reductase I: fabI.
* Acetyl-CoA => Malonyl-CoA. ATP + Acetyl-CoA + HCO3- <=> ADP + Orthophosphate + Malonyl-CoA (R00742, EC 6.4.1.2). Catalysed by acetyl-CoA carboxylase, biotin carboxylase subunit: accC (ACOAPY_16825); acetyl-CoA carboxylase carboxyl transferase subunit beta: accD (ACOAPY_08610).
* Hexadecanoic acid => Palmitoyl-CoA. ATP + Hexadecanoic acid + CoA <=> AMP + Palmitoyl-CoA + Diphosphate (R01280, EC 6.2.1.3). Catalysed by long-chain-fatty-acid---CoA ligase: fadD1 (ACOAPY_15370), fadD2 (ACOAPY_15375).
* Hexadecanoyl-[acp] => 3-Oxostearoyl-[acp]. Hexadecanoyl-[acp] + Malonyl-[acyl-carrier protein] <=> 3-Oxostearoyl-[acp] + Acyl-carrier protein + CO2 (R07762, EC 2.3.1.41). Catalysed by 3-oxoacyl-[acyl-carrier-protein] synthase I: fabB.
* (2E)-Octadecenoyl-[acp] => Octadecanoyl-[acyl-carrier protein]. (2E)-Octadecenoyl-[acp] + NADH + H+ <=> Octadecanoyl-[acyl-carrier protein] + NAD+ (R07765, EC 1.3.1.9). Catalysed by enoyl-[acyl-carrier protein] reductase I: fabI.
* Links Stearoyl-CoA and Oleoyl-CoA. Stearoyl-CoA + 2 Ferrocytochrome b5 + Oxygen + 2 H+ <=> Oleoyl-CoA + 2 Ferricytochrome b5 + 2 H2O (R02222, EC 1.14.19.1). Catalysed by stearoyl-CoA desaturase (Delta-9 desaturase): desA (ACOAPY_20395).

Modules complete in this genome
* beta-Oxidation, acyl-CoA synthesis (M00086)
* beta-Oxidation (M00087)
